# Degradation of aromatic compounds - Novosphingobium sp. BL-52-GroH
KEGG pathway novb01220
Organism: Novosphingobium sp. BL-52-GroH (Prokaryotes > Bacteria > Alphaproteobacteria > Novosphingobium)
Derived from the reference map by orthology, which does not show that the pathway is active here.
Only part of this genome's gene assignments is listed here.
Class: Pathway map

Reactions:
4-Hydroxy-2-oxopentanoate => Pyruvate + Acetaldehyde. Acetaldehyde + Pyruvate <=> 4-Hydroxy-2-oxopentanoate (R00750, EC 4.1.3.39). Catalysed by 4-hydroxy 2-oxovalerate aldolase: dmpG (ACFFDA_06085).
trans-Cinnamate => cis-3-(3-Carboxyethenyl)-3,5-cyclohexadiene-1,2-diol. trans-Cinnamate + Oxygen + NADH + H+ <=> cis-3-(3-Carboxyethenyl)-3,5-cyclohexadiene-1,2-diol + NAD+ (R06783, EC 1.14.12.19). Catalysed by 3-phenylpropionate/trans-cinnamate dioxygenase ferredoxin reductase component: ACFFDA_23440.
Carbazole => 2'-Aminobiphenyl-2,3-diol. Carbazole + Oxygen + NADH + H+ <=> 2'-Aminobiphenyl-2,3-diol + NAD+ (R05414, EC 1.14.12.22). Catalysed by carbazole 1,9a-dioxygenase ferredoxin component: ACFFDA_03940.
Carbazole => 2'-Aminobiphenyl-2,3-diol. Carbazole + NADPH + H+ + Oxygen <=> 2'-Aminobiphenyl-2,3-diol + NADP+ (R09512, EC 1.14.12.22). Catalysed by carbazole 1,9a-dioxygenase ferredoxin component: ACFFDA_03940.
2-Hydroxycyclohexane-1-carbonyl-CoA => 2-Oxocyclohexane-1-carbonyl-CoA. 2-Hydroxycyclohexane-1-carbonyl-CoA + NAD+ <=> 2-Oxocyclohexane-1-carbonyl-CoA + NADH + H+ (R05582, EC 1.1.1.-). Catalysed by 2-hydroxycyclohexanecarboxyl-CoA dehydrogenase: ACFFDA_16410.
4-Hydroxybenzoate => 3,4-Dihydroxybenzoate. 4-Hydroxybenzoate + Oxygen + NADPH + H+ <=> 3,4-Dihydroxybenzoate + NADP+ + H2O (R01298, EC 1.14.13.2). Catalysed by p-hydroxybenzoate 3-monooxygenase: pobA (ACFFDA_07435).
Phenylpropanoate => cis-3-(Carboxy-ethyl)-3,5-cyclo-hexadiene-1,2-diol. Phenylpropanoate + Oxygen + NADH + H+ <=> cis-3-(Carboxy-ethyl)-3,5-cyclo-hexadiene-1,2-diol + NAD+ (R06782, EC 1.14.12.19). Catalysed by 3-phenylpropionate/trans-cinnamate dioxygenase ferredoxin reductase component: ACFFDA_23440.
1-Hydroxymethylnaphthalene => 1-Naphthaldehyde. 1-Hydroxymethylnaphthalene + NAD+ <=> 1-Naphthaldehyde + NADH + H+ (R06917, EC 1.1.1.1). Catalysed by S-(hydroxymethyl)glutathione dehydrogenase / alcohol dehydrogenase: ACFFDA_04260.
(2-Naphthyl)methanol => 2-Naphthaldehyde. (2-Naphthyl)methanol + NAD+ <=> 2-Naphthaldehyde + NADH + H+ (R06927, EC 1.1.1.1). Catalysed by S-(hydroxymethyl)glutathione dehydrogenase / alcohol dehydrogenase: ACFFDA_04260.
